Folate metabolism in Enterococcus faecium E4215
Subsystem of AGORA2 Enterococcus faecium E4215, a genome-scale metabolic model of Enterococcus faecium E4215, version 2.01. It holds 15 reactions and 13 genes.

1. Meso-diaminopimelate D-dehydrogenase (DAPMDH), EC 1.4.1.16
   meso-2,6-Diaminoheptanedioate + Water + Nicotinamide adenine dinucleotide phosphate <-> proton + L-2-Amino-6-oxopimelate + Nicotinamide adenine dinucleotide phosphate - reduced + Ammonium  (cytosol)
   Genes: 1138929.3.737.peg

2. dihydrofolate synthase (DHFS), EC 6.3.2.12
   ATP + Dihydropteroate + L-glutamate -> ADP + 7,8-Dihydrofolate + proton + hydrogenphosphate  (cytosol)
   Genes: 1138929.3.1982_11_19.peg

3. dihydrofolate reductase (DHFOR2), EC 1.5.1.3
   7,8-Dihydrofolate + Nicotinamide adenine dinucleotide phosphate <-> Folate + Nicotinamide adenine dinucleotide phosphate - reduced  (cytosol)
   Genes: OKY_RS17010 or OKY_RS06665 or OKY_RS07145

4. Dihydrofolate Reductase (DHFR), EC 1.5.1.3
   7,8-Dihydrofolate + proton + Nicotinamide adenine dinucleotide phosphate - reduced <-> Nicotinamide adenine dinucleotide phosphate + 5,6,7,8-Tetrahydrofolate  (cytosol)
   Genes: 1138929.3.175_12.peg or 1138929.3.2262_12.peg or 1138929.3.280_12.peg

5. TetrahydrofolateL-glutamate gamma-ligase (ADP-forming) (FPGS_tm), EC 6.3.2.17
   ATP + L-glutamate + 5,6,7,8-Tetrahydrofolate -> ADP + proton + hydrogenphosphate + Tetrahydrofolyl-[Glu](2)  (cytosol)
   Genes: 1138929.3.1982_11_19.peg

6. Formate-Tetrahydrofolate Ligase (FTHFL), EC 6.3.2.17
   ATP + Formate + 5,6,7,8-Tetrahydrofolate -> 10-Formyltetrahydrofolate + ADP + hydrogenphosphate  (cytosol)
   Genes: OKY_RS12455

7. Folylpolyglutamate Synthetase (10Fthf) (FPGS7), EC 6.3.2.17
   10-Formyltetrahydrofolate + ATP + 4 L-glutamate -> 10-formyltetrahydrofolate-[Glu](5) + ADP + 3 Water + proton + hydrogenphosphate  (cytosol)
   Genes: OKY_RS15610 and OKY_RS15610

8. Methenyltetrahydrofolate Cyclohydrolase (MTHFC), EC 3.5.4.9
   Water + 5,10-Methenyltetrahydrofolate <-> 10-Formyltetrahydrofolate + proton  (cytosol)
   Genes: OKY_RS12455 or (OKY_RS15210 and OKY_RS15210)

9. 5-Formethyltetrahydrofolate Cyclo-Ligase (FTHFCL), EC 6.3.3.2
   5-formyltetrahydrofolate(2-) + ATP -> ADP + 5,10-Methenyltetrahydrofolate + hydrogenphosphate  (cytosol)
   Genes: OKY_RS06640

10. Methylenetetrahydrofolate Dehydrogenase (NADP) (MTHFD), EC 1.5.1.5
   5,10-Methylenetetrahydrofolate + Nicotinamide adenine dinucleotide phosphate <-> 5,10-Methenyltetrahydrofolate + Nicotinamide adenine dinucleotide phosphate - reduced  (cytosol)
   Genes: OKY_RS15210 and OKY_RS15210

11. methylenetetrahydrofolate reductase NADPH2 (METFR), EC 1.5.1.20
   5-Methyltetrahydrofolate + Nicotinamide adenine dinucleotide phosphate <-> 2 proton + 5,10-Methylenetetrahydrofolate + Nicotinamide adenine dinucleotide phosphate - reduced  (cytosol)

12. GTP 7, 8-8, 9-Dihydrolase (r0120), EC 3.5.4.16
   GTP + Water -> Formamidopyrimidine nucleoside triphosphate  (cytosol)
   Genes: OKY_RS17855

13. Formamidopyrimidine Nucleoside Triphosphate 7, 8-8, 9-Dihydrolase (r0775), EC 3.5.4.16
   Formamidopyrimidine nucleoside triphosphate + Water -> 2,5-Diaminopyrimidine nucleoside triphosphate + Formate + proton  (cytosol)
   Genes: OKY_RS17855

14. GTP 7, 8-8, 9-Dihydrolase (r0777), EC 3.5.4.16
   2,5-Diaminopyrimidine nucleoside triphosphate -> 2,5-Diamino-6-(5-triphosphoryl-3,4-trihydroxy-2-oxopentyl)- amino-4-oxopyrimidine  (cytosol)
   Genes: OKY_RS17855

15. 2-Amino-4-Hydroxy-6- (Erythro-1, 2, 3-Trihydroxypropyl) Dihydropteridine Triphosphate 7, 8-8, 9-Dihydrolase (r0708), EC 3.5.4.16
   7,8-dihydroneopterin 3-triphosphate(4-) + Water -> 2,5-Diamino-6-(5-triphosphoryl-3,4-trihydroxy-2-oxopentyl)- amino-4-oxopyrimidine  (cytosol)
   Genes: OKY_RS17855